# Metabolic pathways - Rubinisphaera brasiliensis (part 1 of 6)
KEGG pathway pbs01100
Organism: Rubinisphaera brasiliensis (Prokaryotes > Bacteria > Planctomycetota > Rubinisphaera)
The steps and any description are KEGG's general ones. This genome's genes are matched to them by orthology.
Class: Pathway map

## Fatty acid biosynthesis, elongation (module M00083, complete in this genome)
1) Acetyl-[acyl-carrier protein] + Malonyl-[acyl-carrier protein] <=> Acetoacetyl-[acp]. Acetyl-[acyl-carrier protein] + Malonyl-[acyl-carrier protein] <=> Acetoacetyl-[acp] + CO2 + Acyl-carrier protein (R04355, EC 2.3.1.179). Catalysed by 3-oxoacyl-[acyl-carrier-protein] synthase II: Plabr_0658, Plabr_2326, Plabr_2500, Plabr_2836, Plabr_2931, Plabr_3455.
2) Acetoacetyl-[acp] <=> (3R)-3-Hydroxybutanoyl-[acyl-carrier protein]. (3R)-3-Hydroxybutanoyl-[acyl-carrier protein] + NADP+ <=> Acetoacetyl-[acp] + NADPH + H+ (R04533, EC 1.1.1.100). Catalysed by 3-oxoacyl-[acyl-carrier protein] reductase: Plabr_0595, Plabr_0749, Plabr_2376, Plabr_2863, Plabr_2934, Plabr_3260, Plabr_3469.
3) (3R)-3-Hydroxybutanoyl-[acyl-carrier protein] <=> But-2-enoyl-[acyl-carrier protein]. (3R)-3-Hydroxybutanoyl-[acyl-carrier protein] <=> But-2-enoyl-[acyl-carrier protein] + H2O (R04428, EC 4.2.1.59). Catalysed by 3-hydroxyacyl-[acyl-carrier-protein] dehydratase: Plabr_1031, Plabr_2025, Plabr_2932, Plabr_2935.
4) But-2-enoyl-[acyl-carrier protein] <=> Butyryl-[acp]. Butyryl-[acp] + NAD+ <=> But-2-enoyl-[acyl-carrier protein] + NADH + H+ (R04429, EC 1.3.1.9). Catalysed by enoyl-[acyl-carrier protein] reductase I: Plabr_0842, Plabr_1269. Alternatively: Butyryl-[acp] + NADP+ <=> But-2-enoyl-[acyl-carrier protein] + NADPH + H+ (R04430, EC 1.3.1.10). Catalysed by enoyl-[acyl-carrier protein] reductase I: Plabr_0842, Plabr_1269.
5) Butyryl-[acp] + Malonyl-[acyl-carrier protein] <=> 3-Oxohexanoyl-[acp]. Butyryl-[acp] + Malonyl-[acyl-carrier protein] <=> 3-Oxohexanoyl-[acp] + CO2 + Acyl-carrier protein (R04952, EC 2.3.1.179). Catalysed by 3-oxoacyl-[acyl-carrier-protein] synthase II: Plabr_0658, Plabr_2326, Plabr_2500, Plabr_2836, Plabr_2931, Plabr_3455.
6) 3-Oxohexanoyl-[acp] <=> (3R)-3-Hydroxyhexanoyl-[acyl-carrier protein]. (3R)-3-Hydroxyhexanoyl-[acyl-carrier protein] + NADP+ <=> 3-Oxohexanoyl-[acp] + NADPH + H+ (R04953, EC 1.1.1.100). Catalysed by 3-oxoacyl-[acyl-carrier protein] reductase: Plabr_0595, Plabr_0749, Plabr_2376, Plabr_2863, Plabr_2934, Plabr_3260, Plabr_3469.
7) (3R)-3-Hydroxyhexanoyl-[acyl-carrier protein] <=> trans-Hex-2-enoyl-[acp]. (3R)-3-Hydroxyhexanoyl-[acyl-carrier protein] <=> trans-Hex-2-enoyl-[acp] + H2O (R04954, EC 4.2.1.59). Catalysed by 3-hydroxyacyl-[acyl-carrier-protein] dehydratase: Plabr_1031, Plabr_2025, Plabr_2932, Plabr_2935.
8) trans-Hex-2-enoyl-[acp] <=> Hexanoyl-[acp]. Hexanoyl-[acp] + NAD+ <=> trans-Hex-2-enoyl-[acp] + NADH + H+ (R04955, EC 1.3.1.9). Catalysed by enoyl-[acyl-carrier protein] reductase I: Plabr_0842, Plabr_1269. Alternatively: Hexanoyl-[acp] + NADP+ <=> trans-Hex-2-enoyl-[acp] + NADPH + H+ (R04956, EC 1.3.1.10). Catalysed by enoyl-[acyl-carrier protein] reductase I: Plabr_0842, Plabr_1269.
9) Hexanoyl-[acp] + Malonyl-[acyl-carrier protein] <=> 3-Oxooctanoyl-[acp]. Hexanoyl-[acp] + Malonyl-[acyl-carrier protein] <=> 3-Oxooctanoyl-[acp] + CO2 + Acyl-carrier protein (R04957, EC 2.3.1.179). Catalysed by 3-oxoacyl-[acyl-carrier-protein] synthase II: Plabr_0658, Plabr_2326, Plabr_2500, Plabr_2836, Plabr_2931, Plabr_3455.
10) 3-Oxooctanoyl-[acp] <=> (3R)-3-Hydroxyoctanoyl-[acyl-carrier protein]. (3R)-3-Hydroxyoctanoyl-[acyl-carrier protein] + NADP+ <=> 3-Oxooctanoyl-[acp] + NADPH + H+ (R04536, EC 1.1.1.100). Catalysed by 3-oxoacyl-[acyl-carrier protein] reductase: Plabr_0595, Plabr_0749, Plabr_2376, Plabr_2863, Plabr_2934, Plabr_3260, Plabr_3469.
11) (3R)-3-Hydroxyoctanoyl-[acyl-carrier protein] <=> trans-Oct-2-enoyl-[acp]. (3R)-3-Hydroxyoctanoyl-[acyl-carrier protein] <=> trans-Oct-2-enoyl-[acp] + H2O (R04537, EC 4.2.1.59). Catalysed by 3-hydroxyacyl-[acyl-carrier-protein] dehydratase: Plabr_1031, Plabr_2025, Plabr_2932, Plabr_2935.
12) trans-Oct-2-enoyl-[acp] <=> Octanoyl-[acp]. Octanoyl-[acp] + NAD+ <=> trans-Oct-2-enoyl-[acp] + NADH + H+ (R04958, EC 1.3.1.9). Catalysed by enoyl-[acyl-carrier protein] reductase I: Plabr_0842, Plabr_1269. Alternatively: Octanoyl-[acp] + NADP+ <=> trans-Oct-2-enoyl-[acp] + NADPH + H+ (R04959, EC 1.3.1.10). Catalysed by enoyl-[acyl-carrier protein] reductase I: Plabr_0842, Plabr_1269.
13) Octanoyl-[acp] + Malonyl-[acyl-carrier protein] <=> 3-Oxodecanoyl-[acp]. Octanoyl-[acp] + Malonyl-[acyl-carrier protein] <=> 3-Oxodecanoyl-[acp] + CO2 + Acyl-carrier protein (R04960, EC 2.3.1.179). Catalysed by 3-oxoacyl-[acyl-carrier-protein] synthase II: Plabr_0658, Plabr_2326, Plabr_2500, Plabr_2836, Plabr_2931, Plabr_3455.
14) 3-Oxodecanoyl-[acp] <=> (3R)-3-Hydroxydecanoyl-[acyl-carrier protein]. (3R)-3-Hydroxydecanoyl-[acyl-carrier protein] + NADP+ <=> 3-Oxodecanoyl-[acp] + NADPH (R04534, EC 1.1.1.100). Catalysed by 3-oxoacyl-[acyl-carrier protein] reductase: Plabr_0595, Plabr_0749, Plabr_2376, Plabr_2863, Plabr_2934, Plabr_3260, Plabr_3469.
15) (3R)-3-Hydroxydecanoyl-[acyl-carrier protein] <=> trans-Dec-2-enoyl-[acp]. (3R)-3-Hydroxydecanoyl-[acyl-carrier protein] <=> trans-Dec-2-enoyl-[acp] + H2O (R04535, EC 4.2.1.59). Catalysed by 3-hydroxyacyl-[acyl-carrier-protein] dehydratase: Plabr_1031, Plabr_2025, Plabr_2932, Plabr_2935.
16) trans-Dec-2-enoyl-[acp] <=> Decanoyl-[acp]. Decanoyl-[acp] + NAD+ <=> trans-Dec-2-enoyl-[acp] + NADH + H+ (R04961, EC 1.3.1.9). Catalysed by enoyl-[acyl-carrier protein] reductase I: Plabr_0842, Plabr_1269. Alternatively: Decanoyl-[acp] + NADP+ <=> trans-Dec-2-enoyl-[acp] + NADPH + H+ (R04962, EC 1.3.1.10). Catalysed by enoyl-[acyl-carrier protein] reductase I: Plabr_0842, Plabr_1269.
17) Decanoyl-[acp] + Malonyl-[acyl-carrier protein] <=> 3-Oxododecanoyl-[acp]. Decanoyl-[acp] + Malonyl-[acyl-carrier protein] <=> 3-Oxododecanoyl-[acp] + CO2 + Acyl-carrier protein (R04963, EC 2.3.1.179). Catalysed by 3-oxoacyl-[acyl-carrier-protein] synthase II: Plabr_0658, Plabr_2326, Plabr_2500, Plabr_2836, Plabr_2931, Plabr_3455.
18) 3-Oxododecanoyl-[acp] <=> (3R)-3-Hydroxydodecanoyl-[acyl-carrier protein]. (3R)-3-Hydroxydodecanoyl-[acyl-carrier protein] + NADP+ <=> 3-Oxododecanoyl-[acp] + NADPH + H+ (R04964, EC 1.1.1.100). Catalysed by 3-oxoacyl-[acyl-carrier protein] reductase: Plabr_0595, Plabr_0749, Plabr_2376, Plabr_2863, Plabr_2934, Plabr_3260, Plabr_3469.
19) (3R)-3-Hydroxydodecanoyl-[acyl-carrier protein] <=> trans-Dodec-2-enoyl-[acp]. (3R)-3-Hydroxydodecanoyl-[acyl-carrier protein] <=> trans-Dodec-2-enoyl-[acp] + H2O (R04965, EC 4.2.1.59). Catalysed by 3-hydroxyacyl-[acyl-carrier-protein] dehydratase: Plabr_1031, Plabr_2025, Plabr_2932, Plabr_2935.
20) trans-Dodec-2-enoyl-[acp] <=> Dodecanoyl-[acyl-carrier protein]. Dodecanoyl-[acyl-carrier protein] + NAD+ <=> trans-Dodec-2-enoyl-[acp] + NADH + H+ (R04724, EC 1.3.1.9). Catalysed by enoyl-[acyl-carrier protein] reductase I: Plabr_0842, Plabr_1269. Alternatively: Dodecanoyl-[acyl-carrier protein] + NADP+ <=> trans-Dodec-2-enoyl-[acp] + NADPH + H+ (R04725, EC 1.3.1.10). Catalysed by enoyl-[acyl-carrier protein] reductase I: Plabr_0842, Plabr_1269.
21) Dodecanoyl-[acyl-carrier protein] + Malonyl-[acyl-carrier protein] <=> 3-Oxotetradecanoyl-[acp]. Dodecanoyl-[acyl-carrier protein] + Malonyl-[acyl-carrier protein] <=> 3-Oxotetradecanoyl-[acp] + CO2 + Acyl-carrier protein (R04726, EC 2.3.1.179). Catalysed by 3-oxoacyl-[acyl-carrier-protein] synthase II: Plabr_0658, Plabr_2326, Plabr_2500, Plabr_2836, Plabr_2931, Plabr_3455.
22) 3-Oxotetradecanoyl-[acp] <=> (3R)-3-Hydroxytetradecanoyl-[acyl-carrier protein]. (3R)-3-Hydroxytetradecanoyl-[acyl-carrier protein] + NADP+ <=> 3-Oxotetradecanoyl-[acp] + NADPH + H+ (R04566, EC 1.1.1.100). Catalysed by 3-oxoacyl-[acyl-carrier protein] reductase: Plabr_0595, Plabr_0749, Plabr_2376, Plabr_2863, Plabr_2934, Plabr_3260, Plabr_3469.
23) (3R)-3-Hydroxytetradecanoyl-[acyl-carrier protein] <=> trans-Tetradec-2-enoyl-[acp]. (3R)-3-Hydroxytetradecanoyl-[acyl-carrier protein] <=> trans-Tetradec-2-enoyl-[acp] + H2O (R04568, EC 4.2.1.59). Catalysed by 3-hydroxyacyl-[acyl-carrier-protein] dehydratase: Plabr_1031, Plabr_2025, Plabr_2932, Plabr_2935.
24) trans-Tetradec-2-enoyl-[acp] <=> Tetradecanoyl-[acp]. Tetradecanoyl-[acp] + NAD+ <=> trans-Tetradec-2-enoyl-[acp] + NADH + H+ (R04966, EC 1.3.1.9). Catalysed by enoyl-[acyl-carrier protein] reductase I: Plabr_0842, Plabr_1269. Alternatively: Tetradecanoyl-[acp] + NADP+ <=> trans-Tetradec-2-enoyl-[acp] + NADPH + H+ (R04967, EC 1.3.1.10). Catalysed by enoyl-[acyl-carrier protein] reductase I: Plabr_0842, Plabr_1269.
25) Tetradecanoyl-[acp] + Malonyl-[acyl-carrier protein] <=> 3-Oxohexadecanoyl-[acp]. Tetradecanoyl-[acp] + Malonyl-[acyl-carrier protein] <=> 3-Oxohexadecanoyl-[acp] + CO2 + Acyl-carrier protein (R04968, EC 2.3.1.179). Catalysed by 3-oxoacyl-[acyl-carrier-protein] synthase II: Plabr_0658, Plabr_2326, Plabr_2500, Plabr_2836, Plabr_2931, Plabr_3455.
26) 3-Oxohexadecanoyl-[acp] <=> (3R)-3-Hydroxypalmitoyl-[acyl-carrier protein]. (3R)-3-Hydroxypalmitoyl-[acyl-carrier protein] + NADP+ <=> 3-Oxohexadecanoyl-[acp] + NADPH + H+ (R04543, EC 1.1.1.100). Catalysed by 3-oxoacyl-[acyl-carrier protein] reductase: Plabr_0595, Plabr_0749, Plabr_2376, Plabr_2863, Plabr_2934, Plabr_3260, Plabr_3469.
27) (3R)-3-Hydroxypalmitoyl-[acyl-carrier protein] <=> trans-Hexadec-2-enoyl-[acp]. (3R)-3-Hydroxypalmitoyl-[acyl-carrier protein] <=> trans-Hexadec-2-enoyl-[acp] + H2O (R04544, EC 4.2.1.59). Catalysed by 3-hydroxyacyl-[acyl-carrier-protein] dehydratase: Plabr_1031, Plabr_2025, Plabr_2932, Plabr_2935.
28) trans-Hexadec-2-enoyl-[acp] <=> Hexadecanoyl-[acp]. Hexadecanoyl-[acp] + NAD+ <=> trans-Hexadec-2-enoyl-[acp] + NADH + H+ (R04969, EC 1.3.1.9). Catalysed by enoyl-[acyl-carrier protein] reductase I: Plabr_0842, Plabr_1269. Alternatively: Hexadecanoyl-[acp] + NADP+ <=> trans-Hexadec-2-enoyl-[acp] + NADPH + H+ (R04970, EC 1.3.1.10). Catalysed by enoyl-[acyl-carrier protein] reductase I: Plabr_0842, Plabr_1269.

## Pentose phosphate pathway (Pentose phosphate cycle) (module M00004, complete in this genome)
1) beta-D-Glucose 6-phosphate <=> D-Glucono-1,5-lactone 6-phosphate. beta-D-Glucose 6-phosphate + NADP+ <=> D-Glucono-1,5-lactone 6-phosphate + NADPH + H+ (R02736, EC 1.1.1.363, 1.1.1.49). Catalysed by glucose-6-phosphate 1-dehydrogenase: Plabr_1829, Plabr_3826. Alternatively: beta-D-Glucose 6-phosphate + NAD+ <=> D-Glucono-1,5-lactone 6-phosphate + NADH + H+ (R10907, EC 1.1.1.363). Catalysed by glucose-6-phosphate 1-dehydrogenase: Plabr_1829, Plabr_3826.
2) D-Glucono-1,5-lactone 6-phosphate <=> 6-Phospho-D-gluconate. D-Glucono-1,5-lactone 6-phosphate + H2O <=> 6-Phospho-D-gluconate (R02035, EC 3.1.1.31). Catalysed by 6-phosphogluconolactonase: Plabr_2301, Plabr_4639.
3) 6-Phospho-D-gluconate <=> D-Ribulose 5-phosphate. 6-Phospho-D-gluconate + NADP+ <=> D-Ribulose 5-phosphate + CO2 + NADPH + H+ (R01528, EC 1.1.1.44). Catalysed by 6-phosphogluconate dehydrogenase: Plabr_2336. Alternatively: 6-Phospho-D-gluconate + NAD+ <=> D-Ribulose 5-phosphate + CO2 + NADH + H+ (R10221, EC 1.1.1.343). Catalysed by 6-phosphogluconate dehydrogenase: Plabr_2336.
4) D-Ribulose 5-phosphate <=> D-Xylulose 5-phosphate (R01529, EC 5.1.3.1). Catalysed by ribulose-phosphate 3-epimerase: Plabr_2415.
5) From the product of step 3: D-Ribulose 5-phosphate <=> D-Ribose 5-phosphate. D-Ribose 5-phosphate <=> D-Ribulose 5-phosphate (R01056, EC 5.3.1.6). Catalysed by ribose 5-phosphate isomerase B: Plabr_0371, Plabr_1998.
6) D-Ribose 5-phosphate + D-Xylulose 5-phosphate <=> Sedoheptulose 7-phosphate + D-Glyceraldehyde 3-phosphate. Sedoheptulose 7-phosphate + D-Glyceraldehyde 3-phosphate <=> D-Ribose 5-phosphate + D-Xylulose 5-phosphate (R01641, EC 2.2.1.1). Catalysed by transketolase: Plabr_3825.
7) Sedoheptulose 7-phosphate + D-Glyceraldehyde 3-phosphate <=> D-Erythrose 4-phosphate + D-Fructose 6-phosphate (R08575, EC 2.2.1.2). Catalysed by transaldolase: Plabr_1535.
8) D-Erythrose 4-phosphate + D-Xylulose 5-phosphate <=> D-Fructose 6-phosphate + D-Glyceraldehyde 3-phosphate. D-Fructose 6-phosphate + D-Glyceraldehyde 3-phosphate <=> D-Erythrose 4-phosphate + D-Xylulose 5-phosphate (R01067, EC 2.2.1.1). Catalysed by transketolase: Plabr_3825.
9) D-Fructose 6-phosphate <=> alpha-D-Glucose 6-phosphate. alpha-D-Glucose 6-phosphate <=> D-Fructose 6-phosphate (R13199, EC 5.3.1.9). Catalysed by glucose-6-phosphate isomerase: Plabr_3532.
10) alpha-D-Glucose 6-phosphate <=> beta-D-Glucose 6-phosphate (R02739, EC 5.3.1.9). Catalysed by glucose-6-phosphate isomerase: Plabr_3532.

## Valine/isoleucine biosynthesis, pyruvate => valine / 2-oxobutanoate => isoleucine (module M00019, complete in this genome)
1) Pyruvate <=> (S)-2-Acetolactate. (S)-2-Acetolactate + CO2 <=> 2 Pyruvate (R00226, EC 2.2.1.6). Catalysed by acetolactate synthase I/II/III large subunit: Plabr_2340; acetolactate synthase I/III small subunit: Plabr_3489.
2) (S)-2-Acetolactate <=> 3-Hydroxy-3-methyl-2-oxobutanoic acid (R05071, EC 1.1.1.86). Catalysed by ketol-acid reductoisomerase: Plabr_3490.
3) 3-Hydroxy-3-methyl-2-oxobutanoic acid => (R)-2,3-Dihydroxy-3-methylbutanoate. (R)-2,3-Dihydroxy-3-methylbutanoate + NADP+ <=> 3-Hydroxy-3-methyl-2-oxobutanoic acid + NADPH + H+ (R04440, EC 1.1.1.86). Catalysed by ketol-acid reductoisomerase: Plabr_3490.
  Alternative to steps 2-3: (S)-2-Acetolactate => (R)-2,3-Dihydroxy-3-methylbutanoate. (R)-2,3-Dihydroxy-3-methylbutanoate + NADP+ <=> (S)-2-Acetolactate + NADPH + H+ (R04439, EC 1.1.1.86). Catalysed by ketol-acid reductoisomerase: Plabr_3490.
4) (R)-2,3-Dihydroxy-3-methylbutanoate <=> 3-Methyl-2-oxobutanoic acid. (R)-2,3-Dihydroxy-3-methylbutanoate <=> 3-Methyl-2-oxobutanoic acid + H2O (R04441, EC 4.2.1.9). Catalysed by dihydroxy-acid dehydratase: Plabr_0019, Plabr_3496.
5) 3-Methyl-2-oxobutanoic acid <=> L-Valine. L-Valine + 2-Oxoglutarate <=> 3-Methyl-2-oxobutanoic acid + L-Glutamate (R01214, EC 2.6.1.42). Catalysed by branched-chain amino acid aminotransferase: Plabr_2136, Plabr_3516.
6) New starting compound: 2-Oxobutanoate <=> (S)-2-Aceto-2-hydroxybutanoate. Pyruvate + 2-Oxobutanoate <=> (S)-2-Aceto-2-hydroxybutanoate + CO2 (R08648, EC 2.2.1.6). Catalysed by acetolactate synthase I/II/III large subunit: Plabr_2340; acetolactate synthase I/III small subunit: Plabr_3489.
7) (S)-2-Aceto-2-hydroxybutanoate <=> (R)-3-Hydroxy-3-methyl-2-oxopentanoate (R05069, EC 1.1.1.86). Catalysed by ketol-acid reductoisomerase: Plabr_3490.
8) (R)-3-Hydroxy-3-methyl-2-oxopentanoate => (R)-2,3-Dihydroxy-3-methylpentanoate. (R)-2,3-Dihydroxy-3-methylpentanoate + NADP+ <=> (R)-3-Hydroxy-3-methyl-2-oxopentanoate + NADPH + H+ (R05068, EC 1.1.1.86). Catalysed by ketol-acid reductoisomerase: Plabr_3490.
9) (R)-2,3-Dihydroxy-3-methylpentanoate <=> (S)-3-Methyl-2-oxopentanoic acid. (R)-2,3-Dihydroxy-3-methylpentanoate <=> (S)-3-Methyl-2-oxopentanoic acid + H2O (R05070, EC 4.2.1.9). Catalysed by dihydroxy-acid dehydratase: Plabr_0019, Plabr_3496.
10) (S)-3-Methyl-2-oxopentanoic acid <=> L-Isoleucine. L-Isoleucine + 2-Oxoglutarate <=> (S)-3-Methyl-2-oxopentanoic acid + L-Glutamate (R02199, EC 2.6.1.42). Catalysed by branched-chain amino acid aminotransferase: Plabr_2136, Plabr_3516.

## De novo purine biosynthesis, PRPP + glutamine => IMP (module M00048, complete in this genome)
1) 5-Phospho-alpha-D-ribose 1-diphosphate + L-Glutamine <=> 5-Phosphoribosylamine. 5-Phosphoribosylamine + Diphosphate + L-Glutamate <=> L-Glutamine + 5-Phospho-alpha-D-ribose 1-diphosphate + H2O (R01072, EC 2.4.2.14). Catalysed by amidophosphoribosyltransferase: Plabr_4496.
2) 5-Phosphoribosylamine <=> 5'-Phosphoribosylglycinamide. ATP + 5-Phosphoribosylamine + Glycine <=> ADP + Orthophosphate + 5'-Phosphoribosylglycinamide (R04144, EC 6.3.4.13). Catalysed by phosphoribosylamine---glycine ligase: Plabr_2797.
3) 5'-Phosphoribosylglycinamide <=> 5'-Phosphoribosyl-N-formylglycinamide. 10-Formyltetrahydrofolate + 5'-Phosphoribosylglycinamide <=> Tetrahydrofolate + 5'-Phosphoribosyl-N-formylglycinamide (R04325, EC 2.1.2.2). Catalysed by phosphoribosylglycinamide formyltransferase 1: Plabr_2024.
4) 5'-Phosphoribosyl-N-formylglycinamide <=> 2-(Formamido)-N1-(5'-phosphoribosyl)acetamidine. ATP + 5'-Phosphoribosyl-N-formylglycinamide + L-Glutamine + H2O <=> ADP + Orthophosphate + 2-(Formamido)-N1-(5'-phosphoribosyl)acetamidine + L-Glutamate (R04463, EC 6.3.5.3). Catalysed by phosphoribosylformylglycinamidine synthase subunit PurQ / glutaminase: Plabr_3961; phosphoribosylformylglycinamidine synthase subunit PurSL: Plabr_0404.
5) 2-(Formamido)-N1-(5'-phosphoribosyl)acetamidine <=> Aminoimidazole ribotide. ATP + 2-(Formamido)-N1-(5'-phosphoribosyl)acetamidine <=> ADP + Orthophosphate + Aminoimidazole ribotide (R04208, EC 6.3.3.1). Catalysed by phosphoribosylformylglycinamidine cyclo-ligase: Plabr_2938.
6) Aminoimidazole ribotide <=> 5-Carboxyamino-1-(5-phospho-D-ribosyl)imidazole. ATP + Aminoimidazole ribotide + HCO3- <=> ADP + Orthophosphate + 5-Carboxyamino-1-(5-phospho-D-ribosyl)imidazole (R07404, EC 6.3.4.18). Catalysed by 5-(carboxyamino)imidazole ribonucleotide synthase: Plabr_1805.
7) 5-Carboxyamino-1-(5-phospho-D-ribosyl)imidazole <=> 1-(5-Phospho-D-ribosyl)-5-amino-4-imidazolecarboxylate (R07405, EC 5.4.99.18). Catalysed by 5-(carboxyamino)imidazole ribonucleotide mutase: Plabr_1806.
8) 1-(5-Phospho-D-ribosyl)-5-amino-4-imidazolecarboxylate <=> 1-(5'-Phosphoribosyl)-5-amino-4-(N-succinocarboxamide)-imidazole. ATP + 1-(5-Phospho-D-ribosyl)-5-amino-4-imidazolecarboxylate + L-Aspartate <=> ADP + Orthophosphate + 1-(5'-Phosphoribosyl)-5-amino-4-(N-succinocarboxamide)-imidazole (R04591, EC 6.3.2.6). Catalysed by phosphoribosylaminoimidazole-succinocarboxamide synthase: Plabr_1251.
9) 1-(5'-Phosphoribosyl)-5-amino-4-(N-succinocarboxamide)-imidazole <=> 1-(5'-Phosphoribosyl)-5-amino-4-imidazolecarboxamide. 1-(5'-Phosphoribosyl)-5-amino-4-(N-succinocarboxamide)-imidazole <=> Fumarate + 1-(5'-Phosphoribosyl)-5-amino-4-imidazolecarboxamide (R04559, EC 4.3.2.2). Catalysed by adenylosuccinate lyase: Plabr_4652.
10) 1-(5'-Phosphoribosyl)-5-amino-4-imidazolecarboxamide <=> 1-(5'-Phosphoribosyl)-5-formamido-4-imidazolecarboxamide. 10-Formyltetrahydrofolate + 1-(5'-Phosphoribosyl)-5-amino-4-imidazolecarboxamide <=> Tetrahydrofolate + 1-(5'-Phosphoribosyl)-5-formamido-4-imidazolecarboxamide (R04560, EC 2.1.2.3). Catalysed by phosphoribosylaminoimidazolecarboxamide formyltransferase / IMP cyclohydrolase: IMP cyclohydrolase (Plabr_1399).
11) 1-(5'-Phosphoribosyl)-5-formamido-4-imidazolecarboxamide <=> IMP. IMP + H2O <=> 1-(5'-Phosphoribosyl)-5-formamido-4-imidazolecarboxamide (R01127, EC 3.5.4.10). Catalysed by phosphoribosylaminoimidazolecarboxamide formyltransferase / IMP cyclohydrolase: IMP cyclohydrolase.

## Citrate cycle (TCA cycle, Krebs cycle) (module M00009, complete in this genome)
1) Acetyl-CoA + Oxaloacetate <=> Citrate. Citrate + CoA <=> Acetyl-CoA + H2O + Oxaloacetate (R00351, EC 2.3.3.1). Catalysed by citrate synthase: Plabr_0306.
2) Citrate <=> Isocitrate. Citrate <=> cis-Aconitate + H2O (R01325, EC 4.2.1.3). Catalysed by aconitate hydratase: Plabr_1968. Then: Isocitrate <=> cis-Aconitate + H2O (R01900, EC 4.2.1.3). Catalysed by aconitate hydratase: Plabr_1968. Alternatively: Citrate <=> Isocitrate (R01324, EC 4.2.1.3). Catalysed by aconitate hydratase: Plabr_1968.
3) Isocitrate <=> 2-Oxoglutarate. Isocitrate + NAD+ <=> 2-Oxoglutarate + CO2 + NADH + H+ (R00709, EC 1.1.1.41). Catalysed by isocitrate dehydrogenase (NAD+): Plabr_2312.
4) 2-Oxoglutarate + Enzyme N6-(lipoyl)lysine => [Dihydrolipoyllysine-residue succinyltransferase] S-succinyldihydrolipoyllysine. 2-Oxoglutarate + Thiamin diphosphate <=> 3-Carboxy-1-hydroxypropyl-ThPP + CO2 (R00621, EC 1.2.4.2). Catalysed by 2-oxoglutarate dehydrogenase E1 component: Plabr_0782. Then: 3-Carboxy-1-hydroxypropyl-ThPP + Enzyme N6-(lipoyl)lysine <=> [Dihydrolipoyllysine-residue succinyltransferase] S-succinyldihydrolipoyllysine + Thiamin diphosphate (R03316, EC 1.2.4.2). Catalysed by 2-oxoglutarate dehydrogenase E1 component: Plabr_0782. Alternatively: 2-Oxoglutarate + Enzyme N6-(lipoyl)lysine <=> [Dihydrolipoyllysine-residue succinyltransferase] S-succinyldihydrolipoyllysine + CO2 (R01700, EC 1.2.4.2). Catalysed by 2-oxoglutarate dehydrogenase E1 component: Plabr_0782.
5) [Dihydrolipoyllysine-residue succinyltransferase] S-succinyldihydrolipoyllysine => Succinyl-CoA + Enzyme N6-(dihydrolipoyl)lysine. Succinyl-CoA + Enzyme N6-(dihydrolipoyl)lysine <=> CoA + [Dihydrolipoyllysine-residue succinyltransferase] S-succinyldihydrolipoyllysine (R02570, EC 2.3.1.61). Catalysed by 2-oxoglutarate dehydrogenase E2 component (dihydrolipoamide succinyltransferase): Plabr_0430.
6) Enzyme N6-(dihydrolipoyl)lysine <=> Enzyme N6-(lipoyl)lysine. Enzyme N6-(dihydrolipoyl)lysine + NAD+ <=> Enzyme N6-(lipoyl)lysine + NADH + H+ (R07618, EC 1.8.1.4). Catalysed by dihydrolipoyl dehydrogenase: Plabr_0429, Plabr_4534.
  Alternative to steps 4-5: 2-Oxoglutarate <=> Succinyl-CoA. 2 Reduced ferredoxin + Succinyl-CoA + CO2 + 2 H+ <=> 2 Oxidized ferredoxin + 2-Oxoglutarate + CoA (R01197, EC 1.2.7.11, 1.2.7.3). Catalysed by 2-oxoglutarate/2-oxoacid ferredoxin oxidoreductase subunit alpha: Plabr_2853; 2-oxoglutarate/2-oxoacid ferredoxin oxidoreductase subunit beta: Plabr_2852.
7) Succinyl-CoA <=> Succinate. ATP + Succinate + CoA <=> ADP + Orthophosphate + Succinyl-CoA (R00405, EC 6.2.1.5). Catalysed by succinyl-CoA synthetase alpha subunit: Plabr_2857; succinyl-CoA synthetase beta subunit: Plabr_2855.
8) Succinate <=> Fumarate. Quinone + Succinate <=> Hydroquinone + Fumarate (R02164, EC 1.3.5.1). Catalysed by succinate dehydrogenase flavoprotein subunit: Plabr_2860; succinate dehydrogenase iron-sulfur subunit: Plabr_2861; succinate dehydrogenase cytochrome b subunit: Plabr_2859.
9) Fumarate <=> (S)-Malate. (S)-Malate <=> Fumarate + H2O (R01082, EC 4.2.1.2). Catalysed by fumarate hydratase, class II: Plabr_1370.
10) (S)-Malate <=> Oxaloacetate. (S)-Malate + NAD+ <=> Oxaloacetate + NADH + H+ (R00342, EC 1.1.1.37). Catalysed by malate dehydrogenase: Plabr_2919.

## Glycolysis (Embden-Meyerhof pathway), glucose => pyruvate (module M00001, complete in this genome)
1) alpha-D-Glucose <=> alpha-D-Glucose 6-phosphate. ATP + alpha-D-Glucose <=> ADP + alpha-D-Glucose 6-phosphate (R01786, EC 2.7.1.2). Catalysed by glucokinase: Plabr_1369; glucokinase: Plabr_2675.
2) alpha-D-Glucose 6-phosphate <=> D-Fructose 6-phosphate. Reaction R13199 (Plabr_3532), as in step 9 of module M00004.
3) D-Fructose 6-phosphate <=> D-Fructose 1,6-bisphosphate. ATP + D-Fructose 6-phosphate <=> ADP + D-Fructose 1,6-bisphosphate (R00756, EC 2.7.1.11). Catalysed by ATP-dependent phosphofructokinase / diphosphate-dependent phosphofructokinase: Plabr_0467, Plabr_2332.
4) D-Fructose 1,6-bisphosphate <=> Glycerone phosphate + D-Glyceraldehyde 3-phosphate (R01068, EC 4.1.2.13). Catalysed by fructose-bisphosphate aldolase, class II: Plabr_0180.
5) Glycerone phosphate <=> D-Glyceraldehyde 3-phosphate. D-Glyceraldehyde 3-phosphate <=> Glycerone phosphate (R01015, EC 5.3.1.1). Catalysed by triosephosphate isomerase (TIM): Plabr_4356.
6) D-Glyceraldehyde 3-phosphate <=> 3-Phospho-D-glyceroyl phosphate. D-Glyceraldehyde 3-phosphate + Orthophosphate + NAD+ <=> 3-Phospho-D-glyceroyl phosphate + NADH + H+ (R01061, EC 1.2.1.12). Catalysed by glyceraldehyde 3-phosphate dehydrogenase (phosphorylating): Plabr_1782.
7) 3-Phospho-D-glyceroyl phosphate <=> 3-Phospho-D-glycerate. ATP + 3-Phospho-D-glycerate <=> ADP + 3-Phospho-D-glyceroyl phosphate (R01512, EC 2.7.2.3). Catalysed by phosphoglycerate kinase: Plabr_0759.
8) 3-Phospho-D-glycerate <=> 2-Phospho-D-glycerate. 2-Phospho-D-glycerate <=> 3-Phospho-D-glycerate (R01518, EC 5.4.2.12). Catalysed by 2,3-bisphosphoglycerate-independent phosphoglycerate mutase: Plabr_0071, Plabr_1448.
9) 2-Phospho-D-glycerate <=> Phosphoenolpyruvate. 2-Phospho-D-glycerate <=> Phosphoenolpyruvate + H2O (R00658, EC 4.2.1.11). Catalysed by enolase 1/2/3: Plabr_0609.
10) Phosphoenolpyruvate <=> Pyruvate. ATP + Pyruvate <=> ADP + Phosphoenolpyruvate (R00200, EC 2.7.1.40). Catalysed by pyruvate kinase: Plabr_0461.

## C5 isoprenoid biosynthesis, non-mevalonate pathway (module M00096, complete in this genome)
1) D-Glyceraldehyde 3-phosphate + Pyruvate <=> 1-Deoxy-D-xylulose 5-phosphate. Pyruvate + D-Glyceraldehyde 3-phosphate <=> 1-Deoxy-D-xylulose 5-phosphate + CO2 (R05636, EC 2.2.1.7). Catalysed by 1-deoxy-D-xylulose-5-phosphate synthase: Plabr_2603.
2) 1-Deoxy-D-xylulose 5-phosphate <=> 2-C-Methyl-D-erythritol 4-phosphate. 2-C-Methyl-D-erythritol 4-phosphate + NADP+ <=> 1-Deoxy-D-xylulose 5-phosphate + NADPH + H+ (R05688, EC 1.1.1.267). Catalysed by 1-deoxy-D-xylulose-5-phosphate reductoisomerase: Plabr_4469.
3) 2-C-Methyl-D-erythritol 4-phosphate <=> 4-(Cytidine 5'-diphospho)-2-C-methyl-D-erythritol. 2-C-Methyl-D-erythritol 4-phosphate + CTP <=> 4-(Cytidine 5'-diphospho)-2-C-methyl-D-erythritol + Diphosphate (R05633, EC 2.7.7.60). Catalysed by 2-C-methyl-D-erythritol 4-phosphate cytidylyltransferase: Plabr_1288.
4) 4-(Cytidine 5'-diphospho)-2-C-methyl-D-erythritol <=> 2-Phospho-4-(cytidine 5'-diphospho)-2-C-methyl-D-erythritol. 4-(Cytidine 5'-diphospho)-2-C-methyl-D-erythritol + ATP <=> 2-Phospho-4-(cytidine 5'-diphospho)-2-C-methyl-D-erythritol + ADP (R05634, EC 2.7.1.148). Catalysed by 4-diphosphocytidyl-2-C-methyl-D-erythritol kinase: Plabr_2166.
5) 2-Phospho-4-(cytidine 5'-diphospho)-2-C-methyl-D-erythritol <=> 2-C-Methyl-D-erythritol 2,4-cyclodiphosphate. 2-Phospho-4-(cytidine 5'-diphospho)-2-C-methyl-D-erythritol <=> 2-C-Methyl-D-erythritol 2,4-cyclodiphosphate + CMP (R05637, EC 4.6.1.12). Catalysed by 2-C-methyl-D-erythritol 2,4-cyclodiphosphate synthase: Plabr_4574.
6) 2-C-Methyl-D-erythritol 2,4-cyclodiphosphate <=> 1-Hydroxy-2-methyl-2-butenyl 4-diphosphate. 2-C-Methyl-D-erythritol 2,4-cyclodiphosphate + 2 Reduced ferredoxin <=> 1-Hydroxy-2-methyl-2-butenyl 4-diphosphate + H2O + 2 Oxidized ferredoxin (R08689, EC 1.17.7.1). Catalysed by (E)-4-hydroxy-3-methylbut-2-enyl-diphosphate synthase: Plabr_2295. Alternatively: 1-Hydroxy-2-methyl-2-butenyl 4-diphosphate + H2O + Oxidized flavodoxin <=> 2-C-Methyl-D-erythritol 2,4-cyclodiphosphate + Reduced flavodoxin (R10859, EC 1.17.7.3). Catalysed by (E)-4-hydroxy-3-methylbut-2-enyl-diphosphate synthase: Plabr_2295.
7) 1-Hydroxy-2-methyl-2-butenyl 4-diphosphate <=> Isopentenyl diphosphate. 1-Hydroxy-2-methyl-2-butenyl 4-diphosphate + 2 Reduced ferredoxin + 2 H+ <=> Isopentenyl diphosphate + 2 Oxidized ferredoxin + H2O (R05884, EC 1.17.7.4). Catalysed by 4-hydroxy-3-methylbut-2-en-1-yl diphosphate reductase: Plabr_3431.
8) Isopentenyl diphosphate <=> Dimethylallyl diphosphate (R01123, EC 5.3.3.2). Catalysed by isopentenyl-diphosphate Delta-isomerase: Plabr_4792.

## Heme biosynthesis, bacteria, glutamyl-tRNA => coproporphyrin III => heme (module M00926, complete in this genome)
1) L-Glutamyl-tRNA(Glu) <=> (S)-4-Amino-5-oxopentanoate. L-Glutamyl-tRNA(Glu) + NADPH + H+ <=> (S)-4-Amino-5-oxopentanoate + tRNA(Glu) + NADP+ (R04109, EC 1.2.1.70). Catalysed by glutamyl-tRNA reductase: Plabr_0031.
2) (S)-4-Amino-5-oxopentanoate <=> 5-Aminolevulinate. 5-Aminolevulinate <=> (S)-4-Amino-5-oxopentanoate (R02272, EC 5.4.3.8). Catalysed by glutamate-1-semialdehyde 2,1-aminomutase: Plabr_4783.
3) 5-Aminolevulinate <=> Porphobilinogen. 2 5-Aminolevulinate <=> Porphobilinogen + 2 H2O (R00036, EC 4.2.1.24). Catalysed by porphobilinogen synthase: Plabr_4011.
4) Porphobilinogen <=> Hydroxymethylbilane. 4 Porphobilinogen + H2O <=> Hydroxymethylbilane + 4 Ammonia (R00084, EC 2.5.1.61). Catalysed by hydroxymethylbilane synthase: Plabr_2100.
5) Hydroxymethylbilane <=> Uroporphyrinogen III. Hydroxymethylbilane <=> Uroporphyrinogen III + H2O (R03165, EC 4.2.1.75). Catalysed by uroporphyrinogen-III synthase: Plabr_2840; uroporphyrinogen III methyltransferase / synthase: Plabr_2083.
6) Uroporphyrinogen III <=> Coproporphyrinogen III. Uroporphyrinogen III <=> Coproporphyrinogen III + 4 CO2 (R03197, EC 4.1.1.37). Catalysed by uroporphyrinogen decarboxylase: Plabr_2406.
7) Coproporphyrinogen III <=> Coproporphyrin III. Coproporphyrinogen III + 3 Oxygen <=> Coproporphyrin III + 3 Hydrogen peroxide (R04178, EC 1.3.3.15). Catalysed by protoporphyrinogen/coproporphyrinogen III oxidase: Plabr_2407.
8) Coproporphyrin III <=> Fe-coproporphyrin III. Fe-coproporphyrin III + 2 H+ <=> Coproporphyrin III + Fe2+ (R11329, EC 4.99.1.9). Catalysed by protoporphyrin/coproporphyrin ferrochelatase: Plabr_0642.
9) Fe-coproporphyrin III <=> Heme. Fe-coproporphyrin III + 2 Hydrogen peroxide <=> Heme + 2 CO2 + 4 H2O (R11522, EC 1.3.98.5). Catalysed by hydrogen peroxide-dependent heme synthase: Plabr_0183.

## Lysine biosynthesis, DAP aminotransferase pathway, aspartate => lysine (module M00527, complete in this genome)
1) L-Aspartate <=> 4-Phospho-L-aspartate. ATP + L-Aspartate <=> ADP + 4-Phospho-L-aspartate (R00480, EC 2.7.2.4). Catalysed by aspartate kinase: Plabr_3561.
2) 4-Phospho-L-aspartate <=> L-Aspartate 4-semialdehyde. L-Aspartate 4-semialdehyde + Orthophosphate + NADP+ <=> 4-Phospho-L-aspartate + NADPH + H+ (R02291, EC 1.2.1.11). Catalysed by aspartate-semialdehyde dehydrogenase: Plabr_3483.
3) L-Aspartate 4-semialdehyde <=> (2S,4S)-4-Hydroxy-2,3,4,5-tetrahydrodipicolinate. L-Aspartate 4-semialdehyde + Pyruvate <=> (2S,4S)-4-Hydroxy-2,3,4,5-tetrahydrodipicolinate + H2O (R10147, EC 4.3.3.7). Catalysed by 4-hydroxy-tetrahydrodipicolinate synthase: Plabr_2409.
4) (2S,4S)-4-Hydroxy-2,3,4,5-tetrahydrodipicolinate <=> 2,3,4,5-Tetrahydrodipicolinate. 2,3,4,5-Tetrahydrodipicolinate + NAD+ + H2O <=> (2S,4S)-4-Hydroxy-2,3,4,5-tetrahydrodipicolinate + NADH + H+ (R04198, EC 1.17.1.8). Catalysed by 4-hydroxy-tetrahydrodipicolinate reductase: Plabr_3522. Alternatively: 2,3,4,5-Tetrahydrodipicolinate + NADP+ + H2O <=> (2S,4S)-4-Hydroxy-2,3,4,5-tetrahydrodipicolinate + NADPH + H+ (R04199, EC 1.17.1.8). Catalysed by 4-hydroxy-tetrahydrodipicolinate reductase: Plabr_3522.
5) 2,3,4,5-Tetrahydrodipicolinate <=> LL-2,6-Diaminoheptanedioate. LL-2,6-Diaminoheptanedioate + 2-Oxoglutarate <=> 2,3,4,5-Tetrahydrodipicolinate + L-Glutamate + H2O (R07613, EC 2.6.1.83). Catalysed by LL-diaminopimelate aminotransferase: Plabr_2004.
6) LL-2,6-Diaminoheptanedioate <=> meso-2,6-Diaminoheptanedioate (R02735, EC 5.1.1.7). Catalysed by diaminopimelate epimerase: Plabr_4638.
7) meso-2,6-Diaminoheptanedioate <=> L-Lysine. meso-2,6-Diaminoheptanedioate <=> L-Lysine + CO2 (R00451, EC 4.1.1.20). Catalysed by diaminopimelate decarboxylase: Plabr_4728.

## Deoxyribonucleotide biosynthesis, ADP/GDP/CDP/UDP => dATP/dGTP/dCTP/dUTP (module M00053, complete in this genome)
1) ADP <=> dADP. dADP + Thioredoxin disulfide + H2O <=> Thioredoxin + ADP (R02017, EC 1.17.4.1). Catalysed by ribonucleoside-diphosphate reductase alpha chain: Plabr_4335; ribonucleoside-diphosphate reductase beta chain: Plabr_4337.
2) dADP <=> dATP. ATP + dADP <=> ADP + dATP (R01137, EC 2.7.4.6). Catalysed by nucleoside-diphosphate kinase: Plabr_2660.
3) New starting compound: GDP <=> dGDP. dGDP + Thioredoxin disulfide + H2O <=> GDP + Thioredoxin (R02019, EC 1.17.4.1). Catalysed by ribonucleoside-diphosphate reductase alpha chain: Plabr_4335; ribonucleoside-diphosphate reductase beta chain: Plabr_4337.
4) dGDP <=> dGTP. ATP + dGDP <=> ADP + dGTP (R01857, EC 2.7.4.6). Catalysed by nucleoside-diphosphate kinase: Plabr_2660.
5) New starting compound: CDP <=> dCDP. dCDP + Thioredoxin disulfide + H2O <=> Thioredoxin + CDP (R02024, EC 1.17.4.1). Catalysed by ribonucleoside-diphosphate reductase alpha chain: Plabr_4335; ribonucleoside-diphosphate reductase beta chain: Plabr_4337.
6) dCDP <=> dCTP. ATP + dCDP <=> ADP + dCTP (R02326, EC 2.7.4.6). Catalysed by nucleoside-diphosphate kinase: Plabr_2660.
7) New starting compound: UDP <=> dUDP. dUDP + Thioredoxin disulfide + H2O <=> Thioredoxin + UDP (R02018, EC 1.17.4.1). Catalysed by ribonucleoside-diphosphate reductase alpha chain: Plabr_4335; ribonucleoside-diphosphate reductase beta chain: Plabr_4337.
8) dUDP <=> dUTP. ATP + dUDP <=> ADP + dUTP (R02331, EC 2.7.4.6). Catalysed by nucleoside-diphosphate kinase: Plabr_2660.
